AGORA 1.03 Clostridium botulinum A str. ATCC 3502: Peptide metabolism
Organism: Clostridium botulinum A str. ATCC 3502
18 reactions and 8 genes.

1. Hydrolysis of L-alanyl-L-aspartate
   L-alanyl-L-aspartate + H2O <-> L-alanine + L-aspartate(1-)  (cytosol)
   Genes: (g.1398.peg.2725 or g.1398.peg.2749) or (g.1398.peg.1011 or g.1398.peg.2726) or (g.1398.peg.2141 or g.1398.peg.1050 or g.1398.peg.556) or g.1398.peg.2808

2. Hydrolysis of L-alanyl-L-glutamine
   L-alanyl-L-glutamine + H2O <-> L-alanine + L-glutamine  (cytosol)
   Genes: (g.1398.peg.2725 or g.1398.peg.2749) or (g.1398.peg.2726 or g.1398.peg.1011) or (g.1398.peg.1050 or g.1398.peg.556 or g.1398.peg.2141) or g.1398.peg.2808

3. Hydrolysis of L-alanyl-L-glutamate
   L-alanyl-L-glutamate + H2O <-> L-alanine + L-glutamate(1-)  (cytosol)
   Genes: (g.1398.peg.2749 or g.1398.peg.2725) or (g.1398.peg.1011 or g.1398.peg.2726) or (g.1398.peg.2141 or g.1398.peg.1050 or g.1398.peg.556) or g.1398.peg.2808

4. Hydrolysis of L-alanylglycine
   L-alanylglycine + H2O <-> L-alanine + Glycine  (cytosol)
   Genes: (g.1398.peg.2749 or g.1398.peg.2725) or (g.1398.peg.1011 or g.1398.peg.2726) or (g.1398.peg.556 or g.1398.peg.1050 or g.1398.peg.2141) or g.1398.peg.2808

5. Hydrolysis of L-alanyl-L-histidine
   L-alanyl-L-histidine + H2O <-> L-alanine + L-histidine  (cytosol)
   Genes: (g.1398.peg.2749 or g.1398.peg.2725) or (g.1398.peg.1011 or g.1398.peg.2726) or (g.1398.peg.2141 or g.1398.peg.1050 or g.1398.peg.556) or g.1398.peg.2808

6. Hydrolysis of L-alanyl-L-leucine
   L-alanyl-L-leucine + H2O <-> L-alanine + L-leucine  (cytosol)
   Genes: (g.1398.peg.2749 or g.1398.peg.2725) or (g.1398.peg.2726 or g.1398.peg.1011) or (g.1398.peg.1050 or g.1398.peg.556 or g.1398.peg.2141) or g.1398.peg.2808

7. Hydrolysis of L-alanyl-L-threonine
   L-alanyl-L-threonine + H2O <-> L-alanine + L-threonine  (cytosol)
   Genes: (g.1398.peg.2749 or g.1398.peg.2725) or (g.1398.peg.1011 or g.1398.peg.2726) or (g.1398.peg.1050 or g.1398.peg.556 or g.1398.peg.2141) or g.1398.peg.2808

8. Hydrolysis of L-methionyl-L-alanine
   H2O + L-methionyl-L-alanine <-> L-alanine + L-methionine  (cytosol)
   Genes: (g.1398.peg.2725 or g.1398.peg.2749) or (g.1398.peg.2726 or g.1398.peg.1011) or (g.1398.peg.1050 or g.1398.peg.556 or g.1398.peg.2141) or g.1398.peg.2808

9. Hydrolysis of Glycyl-L-methionine
   Glycyl-L-methionine + H2O <-> Glycine + L-methionine  (cytosol)
   Genes: (g.1398.peg.2725 or g.1398.peg.2749) or (g.1398.peg.2726 or g.1398.peg.1011) or (g.1398.peg.2141 or g.1398.peg.1050 or g.1398.peg.556) or g.1398.peg.2808

10. Hydrolysis of Glycyl-L-asparagine
   Glycyl-L-asparagine + H2O <-> L-asparagine + Glycine  (cytosol)
   Genes: (g.1398.peg.2725 or g.1398.peg.2749) or (g.1398.peg.1011 or g.1398.peg.2726) or (g.1398.peg.2141 or g.1398.peg.556 or g.1398.peg.1050) or g.1398.peg.2808

11. Hydrolysis of Glycyl-L-aspartate
   Glycyl-L-aspartate + H2O <-> L-aspartate(1-) + Glycine  (cytosol)
   Genes: (g.1398.peg.2725 or g.1398.peg.2749) or (g.1398.peg.2726 or g.1398.peg.1011) or (g.1398.peg.2141 or g.1398.peg.556 or g.1398.peg.1050) or g.1398.peg.2808

12. Hydrolysis of Glycyl-L-glutamine
   Glycyl-L-glutamine + H2O <-> L-glutamine + Glycine  (cytosol)
   Genes: (g.1398.peg.2725 or g.1398.peg.2749) or (g.1398.peg.1011 or g.1398.peg.2726) or (g.1398.peg.1050 or g.1398.peg.556 or g.1398.peg.2141) or g.1398.peg.2808

13. Hydrolysis of Glycyl-L-glutamate
   Glycyl-L-glutamate + H2O <-> L-glutamate(1-) + Glycine  (cytosol)
   Genes: (g.1398.peg.2749 or g.1398.peg.2725) or (g.1398.peg.1011 or g.1398.peg.2726) or (g.1398.peg.556 or g.1398.peg.1050 or g.1398.peg.2141) or g.1398.peg.2808

14. Hydrolysis of Glycylleucine, EC 3.4.11.2
   Glycylleucine + H2O <-> Glycine + L-leucine  (cytosol)
   Genes: (g.1398.peg.2749 or g.1398.peg.2725) or (g.1398.peg.2726 or g.1398.peg.1011) or (g.1398.peg.2141 or g.1398.peg.1050 or g.1398.peg.556) or g.1398.peg.2808

15. Hydrolysis of Glycylphenylalanine, EC 3.4.11.2, 3.4.13
   Glycylphenylalanine + H2O <-> Glycine + L-phenylalanine  (cytosol)
   Genes: (g.1398.peg.2749 or g.1398.peg.2725) or (g.1398.peg.1011 or g.1398.peg.2726) or (g.1398.peg.2141 or g.1398.peg.1050 or g.1398.peg.556) or g.1398.peg.2808

16. Hydrolysis of Prolylglycine, EC 3.4.13.18
   Glycylproline + H2O <-> Glycine + L-proline  (cytosol)
   Genes: (g.1398.peg.2749 or g.1398.peg.2725) or (g.1398.peg.2726 or g.1398.peg.1011) or (g.1398.peg.556 or g.1398.peg.1050 or g.1398.peg.2141) or g.1398.peg.2808

17. Hydrolysis of Glycyl-L-tyrosine
   Glycyl-L-tyrosine + H2O <-> Glycine + L-tyrosine  (cytosol)
   Genes: (g.1398.peg.2725 or g.1398.peg.2749) or (g.1398.peg.2726 or g.1398.peg.1011) or (g.1398.peg.1050 or g.1398.peg.556 or g.1398.peg.2141) or g.1398.peg.2808

18. Gly-Cys aminopeptidase
   Gly-Cys + H2O -> L-cysteine + Glycine  (cytosol)
   Genes: (g.1398.peg.2725 or g.1398.peg.2749) or (g.1398.peg.1011 or g.1398.peg.2726) or (g.1398.peg.2141 or g.1398.peg.1050 or g.1398.peg.556) or g.1398.peg.2808